Pathway: Lipoic acid metabolism - Klebsiella variicola 342
KEGG pathway kpe00785
Organism: Klebsiella variicola 342 (Prokaryotes > Bacteria > Enterobacteria > Klebsiella)
The steps and any description are KEGG's general ones. This genome's genes are matched to them by orthology.
Class: Metabolism > Metabolism of cofactors and vitamins

[Pyruvate oxidation, pyruvate => acetyl-CoA (module M00307, complete in this genome)]
(1) Pyruvate + Thiamin diphosphate => 2-(alpha-Hydroxyethyl)thiamine diphosphate. Pyruvate + Thiamin diphosphate <=> 2-(alpha-Hydroxyethyl)thiamine diphosphate + CO2 (R00014, EC 1.2.4.1). Catalysed by pyruvate dehydrogenase E1 component: aceE (KPK_4621).
(2) 2-(alpha-Hydroxyethyl)thiamine diphosphate + Enzyme N6-(lipoyl)lysine <=> [Dihydrolipoyllysine-residue acetyltransferase] S-acetyldihydrolipoyllysine + Thiamin diphosphate (R03270, EC 1.2.4.1). Catalysed by pyruvate dehydrogenase E1 component: aceE.
(3) [Dihydrolipoyllysine-residue acetyltransferase] S-acetyldihydrolipoyllysine => Acetyl-CoA + Enzyme N6-(dihydrolipoyl)lysine. Acetyl-CoA + Enzyme N6-(dihydrolipoyl)lysine <=> CoA + [Dihydrolipoyllysine-residue acetyltransferase] S-acetyldihydrolipoyllysine (R02569, EC 2.3.1.12). Catalysed by pyruvate dehydrogenase E2 component (dihydrolipoyllysine-residue acetyltransferase): aceF (KPK_4620), acoC (KPK_4462).
* Alternative to steps 1-3: Pyruvate => Acetyl-CoA. Pyruvate + CoA + NAD+ <=> Acetyl-CoA + CO2 + NADH + H+ (R00209, EC 1.2.1.104). Catalysed by pyruvate dehydrogenase E1 component: aceE; dihydrolipoyl dehydrogenase: lpdA (KPK_4619), acoD (KPK_4463); pyruvate dehydrogenase E2 component (dihydrolipoyllysine-residue acetyltransferase): aceF, acoC. Alternatively: 2 Reduced ferredoxin + Acetyl-CoA + CO2 + 2 H+ <=> 2 Oxidized ferredoxin + Pyruvate + CoA (R01196, EC 1.2.7.1). Catalysed by pyruvate-ferredoxin/flavodoxin oxidoreductase: nifJ (KPK_1715), KPK_3026. Alternatively: Pyruvate + CoA + Oxidized flavodoxin <=> Acetyl-CoA + CO2 + Reduced flavodoxin (R10866, EC 1.2.8.1). Catalysed by pyruvate-ferredoxin/flavodoxin oxidoreductase: nifJ, KPK_3026.
(4) Enzyme N6-(dihydrolipoyl)lysine <=> Enzyme N6-(lipoyl)lysine. Enzyme N6-(dihydrolipoyl)lysine + NAD+ <=> Enzyme N6-(lipoyl)lysine + NADH + H+ (R07618, EC 1.8.1.4). Catalysed by dihydrolipoyl dehydrogenase: lpdA, acoD.

[Lipoic acid biosynthesis, plants and bacteria, octanoyl-ACP => dihydrolipoyl-E2/H (module M00881, complete in this genome)]
(1) Octanoyl-[acp] => [Lipoyl-carrier protein E2]-N6-octanoyl-L-lysine. Octanoyl-[acp] + Lipoyl-carrier protein E2 <=> [Lipoyl-carrier protein E2]-N6-octanoyl-L-lysine + Acyl-carrier protein (R12427, EC 2.3.1.181). Catalysed by lipoyl(octanoyl) transferase: lipB (KPK_3911).
(2) [Lipoyl-carrier protein E2]-N6-octanoyl-L-lysine => Enzyme N6-(dihydrolipoyl)lysine. [Lipoyl-carrier protein E2]-N6-octanoyl-L-lysine + [Fe-S] cluster scaffold protein carrying a [4Fe-4S]2+ cluster + 2 S-Adenosyl-L-methionine + 2 Reduced [2Fe-2S] ferredoxin + 8 H+ <=> Enzyme N6-(dihydrolipoyl)lysine + [Fe-S] cluster scaffold protein + 2 Hydrogen sulfide + 4 Fe2+ + 2 L-Methionine + 2 5'-Deoxyadenosine + 2 Oxidized [2Fe-2S] ferredoxin (R12423, EC 2.8.1.8). Catalysed by lipoyl synthase: lipA (KPK_3913).
(3) From the substrate of step 1: Octanoyl-[acp] => [Glycine cleavage system H]-N6-octanoyl-L-lysine. Octanoyl-[acp] + Glycine cleavage system H <=> [Glycine cleavage system H]-N6-octanoyl-L-lysine + Acyl-carrier protein (R12428, EC 2.3.1.181). Catalysed by lipoyl(octanoyl) transferase: lipB.
(4) [Glycine cleavage system H]-N6-octanoyl-L-lysine => Dihydrolipoylprotein. [Glycine cleavage system H]-N6-octanoyl-L-lysine + [Fe-S] cluster scaffold protein carrying a [4Fe-4S]2+ cluster + 2 S-Adenosyl-L-methionine + 2 Reduced [2Fe-2S] ferredoxin + 8 H+ <=> Dihydrolipoylprotein + [Fe-S] cluster scaffold protein + 2 Hydrogen sulfide + 4 Fe2+ + 2 L-Methionine + 2 5'-Deoxyadenosine + 2 Oxidized [2Fe-2S] ferredoxin (R12424, EC 2.8.1.8). Catalysed by lipoyl synthase: lipA.

[Glycine cleavage system (module M00621, complete in this genome)]
(1) Glycine + Lipoylprotein <=> [Protein]-S8-aminomethyldihydrolipoyllysine + CO2 (R03425, EC 1.4.4.2). Catalysed by glycine cleavage system P protein (glycine dehydrogenase): gcvP (KPK_0761).
(2) [Protein]-S8-aminomethyldihydrolipoyllysine + Tetrahydrofolate <=> Dihydrolipoylprotein + 5,10-Methylenetetrahydrofolate + Ammonia (R04125, EC 2.1.2.10). Catalysed by glycine cleavage system T protein (aminomethyltransferase): gcvT (KPK_0759).
(3) Dihydrolipoylprotein <=> Lipoylprotein. Dihydrolipoylprotein + NAD+ <=> Lipoylprotein + NADH + H+ (R03815, EC 1.8.1.4). Catalysed by dihydrolipoyl dehydrogenase: lpdA, acoD.
(4) From the substrate of step 2: Glycine + Tetrahydrofolate => Ammonia + 5,10-Methylenetetrahydrofolate. Glycine + Tetrahydrofolate + NAD+ <=> 5,10-Methylenetetrahydrofolate + Ammonia + CO2 + NADH + H+ (R01221, EC 1.4.1.27). Catalysed by glycine cleavage system P protein (glycine dehydrogenase): gcvP; dihydrolipoyl dehydrogenase: lpdA, acoD; glycine cleavage system T protein (aminomethyltransferase): gcvT; glycine cleavage system H protein: gcvH (KPK_0760).

[Further reactions]
* 2-Oxoglutarate + Thiamin diphosphate => 3-Carboxy-1-hydroxypropyl-ThPP. 2-Oxoglutarate + Thiamin diphosphate <=> 3-Carboxy-1-hydroxypropyl-ThPP + CO2 (R00621, EC 1.2.4.2). Catalysed by 2-oxoglutarate dehydrogenase E1 component: sucA (KPK_3838).
* 3-Carboxy-1-hydroxypropyl-ThPP + Enzyme N6-(lipoyl)lysine <=> [Dihydrolipoyllysine-residue succinyltransferase] S-succinyldihydrolipoyllysine + Thiamin diphosphate (R03316, EC 1.2.4.2). Catalysed by 2-oxoglutarate dehydrogenase E1 component: sucA.
* [Dihydrolipoyllysine-residue succinyltransferase] S-glutaryldihydrolipoyllysine => Enzyme N6-(dihydrolipoyl)lysine + Glutaryl-CoA. Glutaryl-CoA + Enzyme N6-(dihydrolipoyl)lysine <=> CoA + [Dihydrolipoyllysine-residue succinyltransferase] S-glutaryldihydrolipoyllysine (R02571, EC 2.3.1.61). Catalysed by 2-oxoglutarate dehydrogenase E2 component (dihydrolipoamide succinyltransferase): sucB (KPK_3837).
* [Dihydrolipoyllysine-residue succinyltransferase] S-succinyldihydrolipoyllysine => Succinyl-CoA + Enzyme N6-(dihydrolipoyl)lysine. Succinyl-CoA + Enzyme N6-(dihydrolipoyl)lysine <=> CoA + [Dihydrolipoyllysine-residue succinyltransferase] S-succinyldihydrolipoyllysine (R02570, EC 2.3.1.61). Catalysed by 2-oxoglutarate dehydrogenase E2 component (dihydrolipoamide succinyltransferase): sucB.
* (R)-Lipoate => Lipoyl-AMP. ATP + (R)-Lipoate <=> Diphosphate + Lipoyl-AMP (R07770, EC 6.3.1.20). Catalysed by lipoate---protein ligase: lplA (KPK_4773).
* Octanoic acid => [Lipoyl-carrier protein E2]-N6-octanoyl-L-lysine. ATP + Octanoic acid + Lipoyl-carrier protein E2 <=> [Lipoyl-carrier protein E2]-N6-octanoyl-L-lysine + AMP + Diphosphate (R12429, EC 6.3.1.20). Catalysed by lipoate---protein ligase: lplA.
* (R)-Lipoate => Lipoylprotein. ATP + (R)-Lipoate + Glycine cleavage system H <=> Lipoylprotein + AMP + Diphosphate (R12433, EC 6.3.1.20). Catalysed by lipoate---protein ligase: lplA.
* Dihydrolipoate => Dihydrolipoyl-AMP. ATP + Dihydrolipoate <=> Dihydrolipoyl-AMP + Diphosphate (R12434). Catalysed by lipoate---protein ligase: lplA.
* (R)-Lipoate => Enzyme N6-(lipoyl)lysine. ATP + (R)-Lipoate + Lipoyl-carrier protein E2 <=> Enzyme N6-(lipoyl)lysine + AMP + Diphosphate (R12449, EC 6.3.1.20). Catalysed by lipoate---protein ligase: lplA.

[Modules complete in this genome]
* Glycine cleavage system (M00621)
* Pyruvate oxidation, pyruvate => acetyl-CoA (M00307)
* Lipoic acid biosynthesis, plants and bacteria, octanoyl-ACP => dihydrolipoyl-E2/H (M00881)
